One subsystem of EMBL GEMs Agrobacterium fabrum str C58, a genome-scale metabolic model of Agrobacterium fabrum str C58: 14 reactions and 10 genes.
The model file names no subsystems; reactions are grouped by the subsystem or pathway that their identifiers have in BiGG, VMH, KEGG or MetaCyc, so a group may be only a fragment of its pathway.

1. Tetrahydrodipicolinate acetyltransferase, EC 2.3.1.-, 2.3.1.89
   Acetyl-CoA + H2O + 2,3,4,5-Tetrahydrodipicolinate => Coenzyme A + N Acetyl L 2 amino 6 oxopimelate  (cytosol)
   Genes: NP_353210.1

2. Acetyl L L diaminopimelate aminotransferase
   L-Glutamate + N Acetyl L 2 amino 6 oxopimelate => 2-Oxoglutarate + N6 Acetyl LL 2 6 diaminopimelate  (cytosol)
   Genes: NP_353559.2

3. N6 acetyl LL 2 6 diaminoheptanedioate amidohydrolase
   H2O + N6 Acetyl LL 2 6 diaminopimelate <=> LL-2,6-Diaminoheptanedioate + Acetate  (cytosol)

4. Arginase, EC 3.5.3.1
   L-Arginine + H2O => Urea + L Ornithine  (cytosol)
   Genes: NP_396535.2

5. Ornithine carbamoyltransferase, EC 2.1.3.3
   Carbamoyl phosphate + L Ornithine <=> L-Citrulline + H+ + Phosphate  (cytosol)
   Genes: NP_353457.1

6. Dihydroxy acid dehydratase  2 3 dihydroxy 3 methylpentanoate
   (R)-2,3-Dihydroxy-3-methylpentanoate => H2O + R 2 Oxo 3 methylpentanoate  (cytosol)
   Genes: NP_356670.1

7. Isoleucine dehydrogenase, EC 1.4.1.20, 1.4.1.9
   H2O + L-Isoleucine + Nicotinamide adenine dinucleotide <=> H+ + Nicotinamide adenine dinucleotide - reduced + Ammonium + R 2 Oxo 3 methylpentanoate  (cytosol)

8. Formimidoylglutamase, EC 3.5.3.8
   H2O + N-Formimidoyl-L-glutamate => L-Glutamate + Formamide  (cytosol)

9. Histidinol phosphate transaminase, EC 2.6.1.9
   L-Glutamate + 3-(Imidazol-4-yl)-2-oxopropyl phosphate => 2-Oxoglutarate + H+ + L-Histidinol phosphate  (cytosol)
   Genes: NP_353080.2 or NP_356999.1

10. Gamma glutamyltransferase, EC 3.4.19, 3.4.19.13
   Reduced glutathione + H2O <=> Cys-Gly + L-Glutamate  (extracellular space)
   Genes: NP_355943.1

11. Imidazoleglycerol phosphate dehydratase, EC 4.2.1.19
   D-erythro-1-(Imidazol-4-yl)glycerol 3-phosphate + H+ => H2O + 3-(Imidazol-4-yl)-2-oxopropyl phosphate  (cytosol)
   Genes: NP_353082.2

12. Phosphoribosyl AMP cyclohydrolase, EC 3.5.4.19
   H+ + H2O + 1-(5-Phosphoribosyl)-AMP => 1-(5-Phosphoribosyl)-5-[(5-phosphoribosylamino)methylideneamino]imidazole-4-carboxamide  (cytosol)
   Genes: NP_353077.2

13. 5 deoxyribos 5 ylhomocysteinase, EC 4.4.1.21
   H2O + S-Ribosyl-L-homocysteine => L-Homocysteine + D-Ribose  (cytosol)

14. O succinylhomoserine lyase  methanethiol, EC 4.2.99.9
   O-Succinyl-L-homoserine + Methanethiol => H+ + L-Methionine + Succinate  (cytosol)

Genes: NP_353210.1, NP_353559.2, NP_396535.2, NP_356670.1, NP_355943.1, NP_353080.2, NP_356999.1, NP_353082.2, NP_353457.1, NP_353077.2

Subsystem: Amino acids and related molecules